Path2Models BMID000000141860: Caprolactam degradation
Organism: Acidovorax avenae (strain ATCC 19860 / DSM 7227 / JCM 20985 / NCPPB 1011)
4 reactions and 9 genes.
The model assigns no subsystems; reactions are grouped by the KEGG pathway of their KEGG reaction, so a group may be only a fragment of its pathway. Arrows are two-way because the pipeline did not curate directions.

1. (3S)-3-hydroxyacyl-CoA hydro-lyase (MNXR60329_i), EC 4.2.1.17
   H2O + 2,3-didehydroadipoyl-CoA <-> 3-hydroxyadipyl-CoA  (intracellular)
   Genes: ACAV_RS04055 [Acav_0832]

2. (S)-3-hydroxyacyl-CoA:NAD+ oxidoreductase (MNXR60328_i), EC 1.1.1.157, 1.1.1.35
   H(+) + NADH(2-) + 3-oxoadipyl-CoA(5-) <-> 3-hydroxyadipyl-CoA + NAD(+)  (intracellular)
   Genes: ACAV_RS10905 [Acav_2209] or ACAV_RS20650 [Acav_4164]

3. 6-oxohexanoate:NADP oxidoreductase (MNXR6968_i), EC 1.2.1.4, 1.2.1.63
   H2O + NADP(+) + 6-oxohexanoate <-> 2 H(+) + adipate(2-) + NADPH  (intracellular)
   Genes: ACAV_RS00720 [Acav_0148] or ACAV_RS23155 [Acav_4664]

4. epsilon-Caprolactone lactonohydrolase (MNXR15422_i), EC 3.1.1.-, 3.1.1.17
   H2O + hexano-6-lactone <-> H(+) + 6-hydroxyhexanoate  (intracellular)
   Genes: ACAV_RS07960 [Acav_1615] or ACAV_RS10630 [Acav_2152] or ACAV_RS12900 [Acav_2607] or ACAV_RS23145 [Acav_4662]

Genes: ACAV_RS04055, ACAV_RS10905, ACAV_RS20650, ACAV_RS00720, ACAV_RS23155, ACAV_RS07960, ACAV_RS10630, ACAV_RS12900, ACAV_RS23145